Fatty acid biosynthesis in an organism or community that the file does not name
Subsystem of EcanceriGB1 (maureencarey/paradigm), a genome-scale metabolic model of an organism or community that the file does not name. It holds 6 reactions and 2 genes.
The model file names no subsystems; reactions are grouped by the subsystem or pathway that their identifiers have in BiGG, VMH, KEGG or MetaCyc, so a group may be only a fragment of its pathway.

1. CDP-diacylglycerol synthetase (n-C18 1) (DASYN181_9)
   CTP + H+ + 1,2-dioctadec-9-enoyl-sn-glycerol 3-phosphate => CDP-1,2-dioctadec-9-enoylglycerol + Diphosphate  (cytosol)
   Genes: ECANGB1_306-t39_1-p1

2. CDP-diacylglycerol synthetase (n-C18 2) (DASYN182_9_12)
   CTP + H+ + 1,2-dioctadec-9-12-dienoyl-sn-glycerol 3-phosphate => CDP-1,2-dioctadec-9-12-dienoylglycerol + Diphosphate  (cytosol)
   Genes: ECANGB1_306-t39_1-p1

3. CDP-diacylglycerol synthetase (n-C18 4) (DASYN184_6_9_12_15)
   CTP + H+ + 1,2-dioctadec-6-9-12-15-tetraenoyl-sn-glycerol 3-phosphate => CDP-1,2-dioctadec-6-9-12-15-tetraenoylglycerol + Diphosphate  (cytosol)
   Genes: ECANGB1_306-t39_1-p1

4. Fatty acid  CoA ligase  octadecynoate (FACOAL182)
   ATP + CoA + Octadecadienoate n C182 => AMP + Octadecynoyl CoA n C182CoA + Diphosphate  (cytosol)
   Genes: ECANGB1_2528-t39_1-p1

5. CDP-diacylglycerol synthetase (n-C18 3) (DASYN183_6_9_12)
   CTP + H+ + 1,2-dioctadec-6-9-12-trienoyl-sn-glycerol 3-phosphate => CDP-1,2-dioctadec-6-9-12-trienoylglycerol + Diphosphate  (cytosol)
   Genes: ECANGB1_306-t39_1-p1

6. CDP-diacylglycerol synthetase (n-C18 3) (DASYN183_9_12_15)
   CTP + H+ + 1,2-dioctadec-9-12-15-trienoyl-sn-glycerol 3-phosphate => CDP-1,2-dioctadec-9-12-15-trienoylglycerol + Diphosphate  (cytosol)
   Genes: ECANGB1_306-t39_1-p1